One subsystem of COLO_205_Zielinski_2017_core (PhysiCelldFBA/dfba_sbml_models), a genome-scale metabolic model of Homo sapiens: 12 reactions.
The model file names no subsystems; reactions are grouped by the subsystem or pathway that their identifiers have in BiGG, VMH, KEGG or MetaCyc, so a group may be only a fragment of its pathway.

reaction | equation | compartment | EC | gene rule | PMID
ADP transporter, peroxisomal | ADP [cytosol] <-> ADP [peroxisome] | several | - | - | -
ATP transporter, peroxisomal | ATP [cytosol] <-> ATP [peroxisome] | several | - | - | -
CO2 peroxisomal transport | CO2 [cytosol] <-> CO2 [peroxisome] | several | - | - | -
coenzyme A transport, peroxisomal | CoA [cytosol] <-> CoA [peroxisome] | several | - | - | -
lipid, flip-flop intracellular transport | Farnesyl diphosphate [peroxisome] <-> Farnesyl diphosphate [endoplasmic reticulum] | several | - | - | -
H2O transport, peroxisomal | H2O [cytosol] <-> H2O [peroxisome] | several | - | - | -
Hydroxymethylglutaryl-CoA reversible peroxisomal transport | Hydroxymethylglutaryl-CoA [cytosol] <-> Hydroxymethylglutaryl-CoA [peroxisome] | several | - | - | -
H transporter, peroxisome | H+ [cytosol] <-> H+ [peroxisome] | several | - | - | -
NADPH transporter, peroxisome | NADPH [cytosol] -> NADPH [peroxisome] | several | - | - | -
NADP transporter, peroxisome | NADP+ [peroxisome] -> NADP+ [cytosol] | several | - | - | -
O2  transport, peroxisomal | O2 [cytosol] <-> O2 [peroxisome] | several | - | - | -
Diphosphate transporter, peroxisome | Diphosphate [cytosol] <-> Diphosphate [peroxisome] | several | - | - | -

Subsystem: Transport, Peroxisomal